output_orthofinder_from_ec042 (PaulineGHG/aucomana): nitrate reduction X (dissimilatory, periplasmic)
Organism: an organism or community that the file does not name
3 reactions and 14 genes.

reaction | equation | compartment | EC | gene rule | PMID
periplasmic nitrate reductase | nitrate + 2 a reduced [NapC protein] + 2 H+ => H2O + 2 an oxidized [NapC protein] + nitrite | extracellular | - | (c1132) or (c1899) or (c1897) or (c1685) or (c1900) or (c2739) or (c2287) or (c2745) or (c5067) or (c1898) | -
ferredoxin-type protein NapH | an ubiquinol [cytosol] + 2 an oxidized [NapC protein] [extracellular] => a ubiquinone [cytosol] + 2 H+ [extracellular] + 2 a reduced [NapC protein] [extracellular] | several | - | c2743 | -
sn-glycerol 3-phosphate:ubiquinone oxidoreductase | a ubiquinone + sn-glycerol 3-phosphate => an ubiquinol + glycerone phosphate | cytosol | - | (c2782) or (c4203) or (c2783) | -